# Fatty acid metabolism - Salmonella enterica subsp. enterica serovar Typhimurium 138736
KEGG pathway seni01212
Organism: Salmonella enterica subsp. enterica serovar Typhimurium 138736 (Prokaryotes > Bacteria > Enterobacteria > Salmonella)
Genes are placed on KEGG's reference pathway by orthology. The organism may not use every step.
Class: Pathway map

[Fatty acid biosynthesis, elongation (module M00083, complete in this genome)]
1. Acetyl-[acyl-carrier protein] + Malonyl-[acyl-carrier protein] => Acetoacetyl-[acp]. Acetyl-[acyl-carrier protein] + Malonyl-[acyl-carrier protein] <=> Acetoacetyl-[acp] + CO2 + Acyl-carrier protein (R04355, EC 2.3.1.179, 2.3.1.41). Catalysed by 3-oxoacyl-[acyl-carrier-protein] synthase I: CY43_12725; 3-oxoacyl-[acyl-carrier-protein] synthase II: CY43_06100.
2. Acetoacetyl-[acp] => (3R)-3-Hydroxybutanoyl-[acyl-carrier protein]. (3R)-3-Hydroxybutanoyl-[acyl-carrier protein] + NADP+ <=> Acetoacetyl-[acp] + NADPH + H+ (R04533, EC 1.1.1.100). Catalysed by 3-oxoacyl-[acyl-carrier protein] reductase: fabG (CY43_06090).
3. (3R)-3-Hydroxybutanoyl-[acyl-carrier protein] => But-2-enoyl-[acyl-carrier protein]. (3R)-3-Hydroxybutanoyl-[acyl-carrier protein] <=> But-2-enoyl-[acyl-carrier protein] + H2O (R04428, EC 4.2.1.59). Catalysed by 3-hydroxyacyl-[acyl-carrier protein] dehydratase / trans-2-decenoyl-[acyl-carrier protein] isomerase: CY43_05460; 3-hydroxyacyl-[acyl-carrier-protein] dehydratase: CY43_01140.
4. But-2-enoyl-[acyl-carrier protein] => Butyryl-[acp]. Butyryl-[acp] + NAD+ <=> But-2-enoyl-[acyl-carrier protein] + NADH + H+ (R04429, EC 1.3.1.9). Catalysed by enoyl-[acyl-carrier protein] reductase I: CY43_08680. Alternatively: Butyryl-[acp] + NADP+ <=> But-2-enoyl-[acyl-carrier protein] + NADPH + H+ (R04430, EC 1.3.1.10). Catalysed by enoyl-[acyl-carrier protein] reductase I: CY43_08680.
5. Butyryl-[acp] + Malonyl-[acyl-carrier protein] => 3-Oxohexanoyl-[acp]. Butyryl-[acp] + Malonyl-[acyl-carrier protein] <=> 3-Oxohexanoyl-[acp] + CO2 + Acyl-carrier protein (R04952, EC 2.3.1.179, 2.3.1.41). Catalysed by 3-oxoacyl-[acyl-carrier-protein] synthase I: CY43_12725; 3-oxoacyl-[acyl-carrier-protein] synthase II: CY43_06100.
6. 3-Oxohexanoyl-[acp] => (3R)-3-Hydroxyhexanoyl-[acyl-carrier protein]. (3R)-3-Hydroxyhexanoyl-[acyl-carrier protein] + NADP+ <=> 3-Oxohexanoyl-[acp] + NADPH + H+ (R04953, EC 1.1.1.100). Catalysed by 3-oxoacyl-[acyl-carrier protein] reductase: fabG.
7. (3R)-3-Hydroxyhexanoyl-[acyl-carrier protein] => trans-Hex-2-enoyl-[acp]. (3R)-3-Hydroxyhexanoyl-[acyl-carrier protein] <=> trans-Hex-2-enoyl-[acp] + H2O (R04954, EC 4.2.1.59). Catalysed by 3-hydroxyacyl-[acyl-carrier protein] dehydratase / trans-2-decenoyl-[acyl-carrier protein] isomerase: CY43_05460; 3-hydroxyacyl-[acyl-carrier-protein] dehydratase: CY43_01140.
8. trans-Hex-2-enoyl-[acp] => Hexanoyl-[acp]. Hexanoyl-[acp] + NAD+ <=> trans-Hex-2-enoyl-[acp] + NADH + H+ (R04955, EC 1.3.1.9). Catalysed by enoyl-[acyl-carrier protein] reductase I: CY43_08680. Alternatively: Hexanoyl-[acp] + NADP+ <=> trans-Hex-2-enoyl-[acp] + NADPH + H+ (R04956, EC 1.3.1.10). Catalysed by enoyl-[acyl-carrier protein] reductase I: CY43_08680.
9. Hexanoyl-[acp] + Malonyl-[acyl-carrier protein] => 3-Oxooctanoyl-[acp]. Hexanoyl-[acp] + Malonyl-[acyl-carrier protein] <=> 3-Oxooctanoyl-[acp] + CO2 + Acyl-carrier protein (R04957, EC 2.3.1.179, 2.3.1.41). Catalysed by 3-oxoacyl-[acyl-carrier-protein] synthase I: CY43_12725; 3-oxoacyl-[acyl-carrier-protein] synthase II: CY43_06100.
10. 3-Oxooctanoyl-[acp] => (3R)-3-Hydroxyoctanoyl-[acyl-carrier protein]. (3R)-3-Hydroxyoctanoyl-[acyl-carrier protein] + NADP+ <=> 3-Oxooctanoyl-[acp] + NADPH + H+ (R04536, EC 1.1.1.100). Catalysed by 3-oxoacyl-[acyl-carrier protein] reductase: fabG.
11. (3R)-3-Hydroxyoctanoyl-[acyl-carrier protein] => trans-Oct-2-enoyl-[acp]. (3R)-3-Hydroxyoctanoyl-[acyl-carrier protein] <=> trans-Oct-2-enoyl-[acp] + H2O (R04537, EC 4.2.1.59). Catalysed by 3-hydroxyacyl-[acyl-carrier protein] dehydratase / trans-2-decenoyl-[acyl-carrier protein] isomerase: CY43_05460; 3-hydroxyacyl-[acyl-carrier-protein] dehydratase: CY43_01140.
12. trans-Oct-2-enoyl-[acp] => Octanoyl-[acp]. Octanoyl-[acp] + NAD+ <=> trans-Oct-2-enoyl-[acp] + NADH + H+ (R04958, EC 1.3.1.9). Catalysed by enoyl-[acyl-carrier protein] reductase I: CY43_08680. Alternatively: Octanoyl-[acp] + NADP+ <=> trans-Oct-2-enoyl-[acp] + NADPH + H+ (R04959, EC 1.3.1.10). Catalysed by enoyl-[acyl-carrier protein] reductase I: CY43_08680.
13. Octanoyl-[acp] + Malonyl-[acyl-carrier protein] => 3-Oxodecanoyl-[acp]. Octanoyl-[acp] + Malonyl-[acyl-carrier protein] <=> 3-Oxodecanoyl-[acp] + CO2 + Acyl-carrier protein (R04960, EC 2.3.1.179, 2.3.1.41). Catalysed by 3-oxoacyl-[acyl-carrier-protein] synthase I: CY43_12725; 3-oxoacyl-[acyl-carrier-protein] synthase II: CY43_06100.
14. 3-Oxodecanoyl-[acp] => (3R)-3-Hydroxydecanoyl-[acyl-carrier protein]. (3R)-3-Hydroxydecanoyl-[acyl-carrier protein] + NADP+ <=> 3-Oxodecanoyl-[acp] + NADPH (R04534, EC 1.1.1.100). Catalysed by 3-oxoacyl-[acyl-carrier protein] reductase: fabG.
15. (3R)-3-Hydroxydecanoyl-[acyl-carrier protein] => trans-Dec-2-enoyl-[acp]. (3R)-3-Hydroxydecanoyl-[acyl-carrier protein] <=> trans-Dec-2-enoyl-[acp] + H2O (R04535, EC 4.2.1.59). Catalysed by 3-hydroxyacyl-[acyl-carrier protein] dehydratase / trans-2-decenoyl-[acyl-carrier protein] isomerase: CY43_05460; 3-hydroxyacyl-[acyl-carrier-protein] dehydratase: CY43_01140.
16. trans-Dec-2-enoyl-[acp] => Decanoyl-[acp]. Decanoyl-[acp] + NAD+ <=> trans-Dec-2-enoyl-[acp] + NADH + H+ (R04961, EC 1.3.1.9). Catalysed by enoyl-[acyl-carrier protein] reductase I: CY43_08680. Alternatively: Decanoyl-[acp] + NADP+ <=> trans-Dec-2-enoyl-[acp] + NADPH + H+ (R04962, EC 1.3.1.10). Catalysed by enoyl-[acyl-carrier protein] reductase I: CY43_08680.
17. Decanoyl-[acp] + Malonyl-[acyl-carrier protein] => 3-Oxododecanoyl-[acp]. Decanoyl-[acp] + Malonyl-[acyl-carrier protein] <=> 3-Oxododecanoyl-[acp] + CO2 + Acyl-carrier protein (R04963, EC 2.3.1.179, 2.3.1.41). Catalysed by 3-oxoacyl-[acyl-carrier-protein] synthase I: CY43_12725; 3-oxoacyl-[acyl-carrier-protein] synthase II: CY43_06100.
18. 3-Oxododecanoyl-[acp] => (3R)-3-Hydroxydodecanoyl-[acyl-carrier protein]. (3R)-3-Hydroxydodecanoyl-[acyl-carrier protein] + NADP+ <=> 3-Oxododecanoyl-[acp] + NADPH + H+ (R04964, EC 1.1.1.100). Catalysed by 3-oxoacyl-[acyl-carrier protein] reductase: fabG.
19. (3R)-3-Hydroxydodecanoyl-[acyl-carrier protein] => trans-Dodec-2-enoyl-[acp]. (3R)-3-Hydroxydodecanoyl-[acyl-carrier protein] <=> trans-Dodec-2-enoyl-[acp] + H2O (R04965, EC 4.2.1.59). Catalysed by 3-hydroxyacyl-[acyl-carrier protein] dehydratase / trans-2-decenoyl-[acyl-carrier protein] isomerase: CY43_05460; 3-hydroxyacyl-[acyl-carrier-protein] dehydratase: CY43_01140.
20. trans-Dodec-2-enoyl-[acp] => Dodecanoyl-[acyl-carrier protein]. Dodecanoyl-[acyl-carrier protein] + NAD+ <=> trans-Dodec-2-enoyl-[acp] + NADH + H+ (R04724, EC 1.3.1.9). Catalysed by enoyl-[acyl-carrier protein] reductase I: CY43_08680. Alternatively: Dodecanoyl-[acyl-carrier protein] + NADP+ <=> trans-Dodec-2-enoyl-[acp] + NADPH + H+ (R04725, EC 1.3.1.10). Catalysed by enoyl-[acyl-carrier protein] reductase I: CY43_08680.
21. Dodecanoyl-[acyl-carrier protein] + Malonyl-[acyl-carrier protein] => 3-Oxotetradecanoyl-[acp]. Dodecanoyl-[acyl-carrier protein] + Malonyl-[acyl-carrier protein] <=> 3-Oxotetradecanoyl-[acp] + CO2 + Acyl-carrier protein (R04726, EC 2.3.1.179, 2.3.1.41). Catalysed by 3-oxoacyl-[acyl-carrier-protein] synthase I: CY43_12725; 3-oxoacyl-[acyl-carrier-protein] synthase II: CY43_06100.
22. 3-Oxotetradecanoyl-[acp] => (3R)-3-Hydroxytetradecanoyl-[acyl-carrier protein]. (3R)-3-Hydroxytetradecanoyl-[acyl-carrier protein] + NADP+ <=> 3-Oxotetradecanoyl-[acp] + NADPH + H+ (R04566, EC 1.1.1.100). Catalysed by 3-oxoacyl-[acyl-carrier protein] reductase: fabG.
23. (3R)-3-Hydroxytetradecanoyl-[acyl-carrier protein] => trans-Tetradec-2-enoyl-[acp]. (3R)-3-Hydroxytetradecanoyl-[acyl-carrier protein] <=> trans-Tetradec-2-enoyl-[acp] + H2O (R04568, EC 4.2.1.59). Catalysed by 3-hydroxyacyl-[acyl-carrier protein] dehydratase / trans-2-decenoyl-[acyl-carrier protein] isomerase: CY43_05460; 3-hydroxyacyl-[acyl-carrier-protein] dehydratase: CY43_01140.
24. trans-Tetradec-2-enoyl-[acp] => Tetradecanoyl-[acp]. Tetradecanoyl-[acp] + NAD+ <=> trans-Tetradec-2-enoyl-[acp] + NADH + H+ (R04966, EC 1.3.1.9). Catalysed by enoyl-[acyl-carrier protein] reductase I: CY43_08680. Alternatively: Tetradecanoyl-[acp] + NADP+ <=> trans-Tetradec-2-enoyl-[acp] + NADPH + H+ (R04967, EC 1.3.1.10). Catalysed by enoyl-[acyl-carrier protein] reductase I: CY43_08680.
25. Tetradecanoyl-[acp] + Malonyl-[acyl-carrier protein] => 3-Oxohexadecanoyl-[acp]. Tetradecanoyl-[acp] + Malonyl-[acyl-carrier protein] <=> 3-Oxohexadecanoyl-[acp] + CO2 + Acyl-carrier protein (R04968, EC 2.3.1.179, 2.3.1.41). Catalysed by 3-oxoacyl-[acyl-carrier-protein] synthase I: CY43_12725; 3-oxoacyl-[acyl-carrier-protein] synthase II: CY43_06100.
26. 3-Oxohexadecanoyl-[acp] => (3R)-3-Hydroxypalmitoyl-[acyl-carrier protein]. (3R)-3-Hydroxypalmitoyl-[acyl-carrier protein] + NADP+ <=> 3-Oxohexadecanoyl-[acp] + NADPH + H+ (R04543, EC 1.1.1.100). Catalysed by 3-oxoacyl-[acyl-carrier protein] reductase: fabG.
27. (3R)-3-Hydroxypalmitoyl-[acyl-carrier protein] => trans-Hexadec-2-enoyl-[acp]. (3R)-3-Hydroxypalmitoyl-[acyl-carrier protein] <=> trans-Hexadec-2-enoyl-[acp] + H2O (R04544, EC 4.2.1.59). Catalysed by 3-hydroxyacyl-[acyl-carrier protein] dehydratase / trans-2-decenoyl-[acyl-carrier protein] isomerase: CY43_05460; 3-hydroxyacyl-[acyl-carrier-protein] dehydratase: CY43_01140.
28. trans-Hexadec-2-enoyl-[acp] => Hexadecanoyl-[acp]. Hexadecanoyl-[acp] + NAD+ <=> trans-Hexadec-2-enoyl-[acp] + NADH + H+ (R04969, EC 1.3.1.9). Catalysed by enoyl-[acyl-carrier protein] reductase I: CY43_08680. Alternatively: Hexadecanoyl-[acp] + NADP+ <=> trans-Hexadec-2-enoyl-[acp] + NADPH + H+ (R04970, EC 1.3.1.10). Catalysed by enoyl-[acyl-carrier protein] reductase I: CY43_08680.

[beta-Oxidation (module M00087, complete in this genome)]
1. Palmitoyl-CoA => trans-Hexadec-2-enoyl-CoA. Palmitoyl-CoA + FAD <=> trans-Hexadec-2-enoyl-CoA + FADH2 (R01279, EC 1.3.8.7, 1.3.99.-). Catalysed by acyl-CoA dehydrogenase: CY43_04595; acyl-CoA dehydrogenase: fadE (CY43_01560).
2. trans-Hexadec-2-enoyl-CoA <=> (S)-3-Hydroxyhexadecanoyl-CoA. (S)-3-Hydroxyhexadecanoyl-CoA <=> trans-Hexadec-2-enoyl-CoA + H2O (R04738, EC 4.2.1.17). Catalysed by 3-hydroxyacyl-CoA dehydrogenase / enoyl-CoA hydratase / 3-hydroxybutyryl-CoA epimerase: fadJ (CY43_12775); 3-hydroxyacyl-CoA dehydrogenase / enoyl-CoA hydratase / 3-hydroxybutyryl-CoA epimerase / enoyl-CoA isomerase: fadB (CY43_20835).
3. (S)-3-Hydroxyhexadecanoyl-CoA <=> 3-Oxopalmitoyl-CoA. (S)-3-Hydroxyhexadecanoyl-CoA + NAD+ <=> 3-Oxopalmitoyl-CoA + NADH + H+ (R04737, EC 1.1.1.35). Catalysed by 3-hydroxyacyl-CoA dehydrogenase / enoyl-CoA hydratase / 3-hydroxybutyryl-CoA epimerase: fadJ; 3-hydroxyacyl-CoA dehydrogenase / enoyl-CoA hydratase / 3-hydroxybutyryl-CoA epimerase / enoyl-CoA isomerase: fadB.
4. 3-Oxopalmitoyl-CoA <=> Tetradecanoyl-CoA + Acetyl-CoA. Tetradecanoyl-CoA + Acetyl-CoA <=> CoA + 3-Oxopalmitoyl-CoA (R03991, EC 2.3.1.16). Catalysed by acetyl-CoA acyltransferase: fadI (CY43_12780), fadA (CY43_20830).
5. Tetradecanoyl-CoA => trans-Tetradec-2-enoyl-CoA. Tetradecanoyl-CoA + FAD <=> trans-Tetradec-2-enoyl-CoA + FADH2 (R03990, EC 1.3.8.7, 1.3.99.-). Catalysed by acyl-CoA dehydrogenase: CY43_04595; acyl-CoA dehydrogenase: fadE.
6. trans-Tetradec-2-enoyl-CoA <=> (S)-3-Hydroxytetradecanoyl-CoA. (S)-3-Hydroxytetradecanoyl-CoA <=> trans-Tetradec-2-enoyl-CoA + H2O (R04740, EC 4.2.1.17). Catalysed by 3-hydroxyacyl-CoA dehydrogenase / enoyl-CoA hydratase / 3-hydroxybutyryl-CoA epimerase: fadJ; 3-hydroxyacyl-CoA dehydrogenase / enoyl-CoA hydratase / 3-hydroxybutyryl-CoA epimerase / enoyl-CoA isomerase: fadB.
7. (S)-3-Hydroxytetradecanoyl-CoA <=> 3-Oxotetradecanoyl-CoA. (S)-3-Hydroxytetradecanoyl-CoA + NAD+ <=> 3-Oxotetradecanoyl-CoA + NADH (R04739, EC 1.1.1.35). Catalysed by 3-hydroxyacyl-CoA dehydrogenase / enoyl-CoA hydratase / 3-hydroxybutyryl-CoA epimerase: fadJ; 3-hydroxyacyl-CoA dehydrogenase / enoyl-CoA hydratase / 3-hydroxybutyryl-CoA epimerase / enoyl-CoA isomerase: fadB.
8. 3-Oxotetradecanoyl-CoA <=> Lauroyl-CoA + Acetyl-CoA. Lauroyl-CoA + Acetyl-CoA <=> CoA + 3-Oxotetradecanoyl-CoA (R03858, EC 2.3.1.16). Catalysed by acetyl-CoA acyltransferase: fadI, fadA.
9. Lauroyl-CoA => 2-trans-Dodecenoyl-CoA. Lauroyl-CoA + FAD <=> 2-trans-Dodecenoyl-CoA + FADH2 (R03857, EC 1.3.8.7, 1.3.99.-). Catalysed by acyl-CoA dehydrogenase: CY43_04595; acyl-CoA dehydrogenase: fadE.
10. 2-trans-Dodecenoyl-CoA <=> (S)-3-Hydroxydodecanoyl-CoA. (S)-3-Hydroxydodecanoyl-CoA <=> 2-trans-Dodecenoyl-CoA + H2O (R04170, EC 4.2.1.17). Catalysed by 3-hydroxyacyl-CoA dehydrogenase / enoyl-CoA hydratase / 3-hydroxybutyryl-CoA epimerase: fadJ; 3-hydroxyacyl-CoA dehydrogenase / enoyl-CoA hydratase / 3-hydroxybutyryl-CoA epimerase / enoyl-CoA isomerase: fadB.
11. (S)-3-Hydroxydodecanoyl-CoA <=> 3-Oxododecanoyl-CoA. (S)-3-Hydroxydodecanoyl-CoA + NAD+ <=> 3-Oxododecanoyl-CoA + NADH + H+ (R04741, EC 1.1.1.35). Catalysed by 3-hydroxyacyl-CoA dehydrogenase / enoyl-CoA hydratase / 3-hydroxybutyryl-CoA epimerase: fadJ; 3-hydroxyacyl-CoA dehydrogenase / enoyl-CoA hydratase / 3-hydroxybutyryl-CoA epimerase / enoyl-CoA isomerase: fadB.
12. 3-Oxododecanoyl-CoA <=> Decanoyl-CoA + Acetyl-CoA. Decanoyl-CoA + Acetyl-CoA <=> CoA + 3-Oxododecanoyl-CoA (R04742, EC 2.3.1.16). Catalysed by acetyl-CoA acyltransferase: fadI, fadA.
13. Decanoyl-CoA => trans-Dec-2-enoyl-CoA. Decanoyl-CoA + FAD <=> trans-Dec-2-enoyl-CoA + FADH2 (R04754, EC 1.3.8.7, 1.3.99.-). Catalysed by acyl-CoA dehydrogenase: CY43_04595; acyl-CoA dehydrogenase: fadE.
14. trans-Dec-2-enoyl-CoA <=> (S)-Hydroxydecanoyl-CoA. (S)-Hydroxydecanoyl-CoA <=> trans-Dec-2-enoyl-CoA + H2O (R04744, EC 4.2.1.17). Catalysed by 3-hydroxyacyl-CoA dehydrogenase / enoyl-CoA hydratase / 3-hydroxybutyryl-CoA epimerase: fadJ; 3-hydroxyacyl-CoA dehydrogenase / enoyl-CoA hydratase / 3-hydroxybutyryl-CoA epimerase / enoyl-CoA isomerase: fadB.
15. (S)-Hydroxydecanoyl-CoA <=> 3-Oxodecanoyl-CoA. Reaction R04743. No gene is listed for this step.
16. 3-Oxodecanoyl-CoA <=> Octanoyl-CoA + Acetyl-CoA. Octanoyl-CoA + Acetyl-CoA <=> CoA + 3-Oxodecanoyl-CoA (R03778, EC 2.3.1.16). Catalysed by acetyl-CoA acyltransferase: fadI, fadA.
17. Octanoyl-CoA => trans-Oct-2-enoyl-CoA. Octanoyl-CoA + FAD <=> trans-Oct-2-enoyl-CoA + FADH2 (R03777, EC 1.3.8.7, 1.3.99.-). Catalysed by acyl-CoA dehydrogenase: CY43_04595; acyl-CoA dehydrogenase: fadE.
18. trans-Oct-2-enoyl-CoA <=> (S)-3-Hydroxyoctanoyl-CoA. (S)-3-Hydroxyoctanoyl-CoA <=> trans-Oct-2-enoyl-CoA + H2O (R04746, EC 4.2.1.17). Catalysed by 3-hydroxyacyl-CoA dehydrogenase / enoyl-CoA hydratase / 3-hydroxybutyryl-CoA epimerase: fadJ; 3-hydroxyacyl-CoA dehydrogenase / enoyl-CoA hydratase / 3-hydroxybutyryl-CoA epimerase / enoyl-CoA isomerase: fadB.
19. (S)-3-Hydroxyoctanoyl-CoA <=> 3-Oxooctanoyl-CoA. (S)-3-Hydroxyoctanoyl-CoA + NAD+ <=> 3-Oxooctanoyl-CoA + NADH + H+ (R04745, EC 1.1.1.35). Catalysed by 3-hydroxyacyl-CoA dehydrogenase / enoyl-CoA hydratase / 3-hydroxybutyryl-CoA epimerase: fadJ; 3-hydroxyacyl-CoA dehydrogenase / enoyl-CoA hydratase / 3-hydroxybutyryl-CoA epimerase / enoyl-CoA isomerase: fadB.
20. 3-Oxooctanoyl-CoA <=> Hexanoyl-CoA + Acetyl-CoA. Hexanoyl-CoA + Acetyl-CoA <=> CoA + 3-Oxooctanoyl-CoA (R04747, EC 2.3.1.16). Catalysed by acetyl-CoA acyltransferase: fadI, fadA.
21. Hexanoyl-CoA => trans-Hex-2-enoyl-CoA. Hexanoyl-CoA + FAD <=> trans-Hex-2-enoyl-CoA + FADH2 (R04751, EC 1.3.8.7, 1.3.99.-). Catalysed by acyl-CoA dehydrogenase: CY43_04595; acyl-CoA dehydrogenase: fadE.
22. trans-Hex-2-enoyl-CoA <=> (S)-Hydroxyhexanoyl-CoA. (S)-Hydroxyhexanoyl-CoA <=> trans-Hex-2-enoyl-CoA + H2O (R04749, EC 4.2.1.17). Catalysed by 3-hydroxyacyl-CoA dehydrogenase / enoyl-CoA hydratase / 3-hydroxybutyryl-CoA epimerase: fadJ; 3-hydroxyacyl-CoA dehydrogenase / enoyl-CoA hydratase / 3-hydroxybutyryl-CoA epimerase / enoyl-CoA isomerase: fadB.
23. (S)-Hydroxyhexanoyl-CoA <=> 3-Oxohexanoyl-CoA. (S)-Hydroxyhexanoyl-CoA + NAD+ <=> 3-Oxohexanoyl-CoA + NADH + H+ (R04748, EC 1.1.1.35). Catalysed by 3-hydroxyacyl-CoA dehydrogenase / enoyl-CoA hydratase / 3-hydroxybutyryl-CoA epimerase: fadJ; 3-hydroxyacyl-CoA dehydrogenase / enoyl-CoA hydratase / 3-hydroxybutyryl-CoA epimerase / enoyl-CoA isomerase: fadB.
24. 3-Oxohexanoyl-CoA <=> Butanoyl-CoA + Acetyl-CoA. Acetyl-CoA + Butanoyl-CoA <=> CoA + 3-Oxohexanoyl-CoA (R01177, EC 2.3.1.16, 2.3.1.9). Catalysed by acetyl-CoA C-acetyltransferase: CY43_15740; acetyl-CoA acyltransferase: fadI, fadA.
25. Butanoyl-CoA <=> Crotonoyl-CoA. Butanoyl-CoA + FAD <=> FADH2 + Crotonoyl-CoA (R01175, EC 1.3.8.7, 1.3.99.-). Catalysed by acyl-CoA dehydrogenase: CY43_04595; acyl-CoA dehydrogenase: fadE.
26. Crotonoyl-CoA <=> (S)-3-Hydroxybutanoyl-CoA. (S)-3-Hydroxybutanoyl-CoA <=> Crotonoyl-CoA + H2O (R03026, EC 4.2.1.17). Catalysed by 3-hydroxyacyl-CoA dehydrogenase / enoyl-CoA hydratase / 3-hydroxybutyryl-CoA epimerase: fadJ; 3-hydroxyacyl-CoA dehydrogenase / enoyl-CoA hydratase / 3-hydroxybutyryl-CoA epimerase / enoyl-CoA isomerase: fadB.
27. (S)-3-Hydroxybutanoyl-CoA <=> Acetoacetyl-CoA. (S)-3-Hydroxybutanoyl-CoA + NAD+ <=> Acetoacetyl-CoA + NADH + H+ (R01975, EC 1.1.1.35). Catalysed by 3-hydroxyacyl-CoA dehydrogenase / enoyl-CoA hydratase / 3-hydroxybutyryl-CoA epimerase: fadJ; 3-hydroxyacyl-CoA dehydrogenase / enoyl-CoA hydratase / 3-hydroxybutyryl-CoA epimerase / enoyl-CoA isomerase: fadB.
28. Acetoacetyl-CoA <=> Acetyl-CoA. 2 Acetyl-CoA <=> CoA + Acetoacetyl-CoA (R00238, EC 2.3.1.16, 2.3.1.9). Catalysed by acetyl-CoA C-acetyltransferase: CY43_15740; acetyl-CoA acyltransferase: fadI, fadA.

[Fatty acid biosynthesis, initiation (module M00082, complete in this genome)]
1. Acetyl-CoA => Malonyl-CoA. ATP + Acetyl-CoA + HCO3- <=> ADP + Orthophosphate + Malonyl-CoA (R00742, EC 6.4.1.2). Catalysed by acetyl-CoA carboxylase, biotin carboxylase subunit: CY43_17600; acetyl-CoA carboxylase carboxyl transferase subunit alpha: CY43_01165; acetyl-CoA carboxylase carboxyl transferase subunit beta: CY43_12665; acetyl-CoA carboxylase biotin carboxyl carrier protein: CY43_17595.
2. Malonyl-CoA => Malonyl-[acyl-carrier protein]. Malonyl-CoA + Acyl-carrier protein <=> CoA + Malonyl-[acyl-carrier protein] (R01626, EC 2.3.1.39). Catalysed by [acyl-carrier-protein] S-malonyltransferase: CY43_06085.
3. From the substrate of step 1: Acetyl-CoA => Acetyl-[acyl-carrier protein]. Reaction R01624. No gene is listed for this step.
4. Acetyl-[acyl-carrier protein] + Malonyl-[acyl-carrier protein] => Acetoacetyl-[acp]. Reaction R04355 (CY43_12725, CY43_06100), as in step 1 of module M00083.
* Alternative to steps 3-4: Acetyl-CoA + Malonyl-[acyl-carrier protein] => Acetoacetyl-[acp]. Acetyl-CoA + Malonyl-[acyl-carrier protein] <=> Acetoacetyl-[acp] + CoA + CO2 (R10707, EC 2.3.1.180). Catalysed by 3-oxoacyl-[acyl-carrier-protein] synthase III: CY43_06080.

[Further reactions]
* Hexadecanoic acid => Palmitoyl-CoA. ATP + Hexadecanoic acid + CoA <=> AMP + Palmitoyl-CoA + Diphosphate (R01280, EC 6.2.1.3). Catalysed by long-chain-fatty-acid---CoA ligase: CY43_09285.
* Hexadecanoyl-[acp] => 3-Oxostearoyl-[acp]. Hexadecanoyl-[acp] + Malonyl-[acyl-carrier protein] <=> 3-Oxostearoyl-[acp] + Acyl-carrier protein + CO2 (R07762, EC 2.3.1.179, 2.3.1.41). Catalysed by 3-oxoacyl-[acyl-carrier-protein] synthase I: CY43_12725; 3-oxoacyl-[acyl-carrier-protein] synthase II: CY43_06100.
* 3-Oxostearoyl-[acp] => (3R)-3-Hydroxyoctadecanoyl-[acyl-carrier protein]. 3-Oxostearoyl-[acp] + NADPH + H+ <=> (3R)-3-Hydroxyoctadecanoyl-[acyl-carrier protein] + NADP+ (R07763, EC 1.1.1.100). Catalysed by 3-oxoacyl-[acyl-carrier protein] reductase: fabG.
* (3R)-3-Hydroxyoctadecanoyl-[acyl-carrier protein] => (2E)-Octadecenoyl-[acp]. (3R)-3-Hydroxyoctadecanoyl-[acyl-carrier protein] <=> (2E)-Octadecenoyl-[acp] + H2O (R07764, EC 2.3.1.-, 4.2.1.-). Catalysed by 3-hydroxyacyl-[acyl-carrier-protein] dehydratase: CY43_01140.
* (2E)-Octadecenoyl-[acp] => Octadecanoyl-[acyl-carrier protein]. (2E)-Octadecenoyl-[acp] + NADH + H+ <=> Octadecanoyl-[acyl-carrier protein] + NAD+ (R07765, EC 1.3.1.9). Catalysed by enoyl-[acyl-carrier protein] reductase I: CY43_08680.

[Modules complete in this genome]
* beta-Oxidation, acyl-CoA synthesis (M00086)
* Fatty acid biosynthesis, initiation (M00082)
* Fatty acid biosynthesis, elongation (M00083)
* beta-Oxidation (M00087)
